Biosynthesis of cofactors - Cupriavidus sp. USMAA2-4 (part 2 of 2)
KEGG pathway cuu01240
Organism: Cupriavidus sp. USMAA2-4 (Prokaryotes > Bacteria > Betaproteobacteria > Cupriavidus)
Derived from the reference map by orthology, which does not show that the pathway is active here.

[Pimeloyl-ACP biosynthesis, BioC-BioH pathway, malonyl-ACP => pimeloyl-ACP (module M00572, partly present)]
5) Enoylglutaryl-[acp] methyl ester => Glutaryl-[acp] methyl ester. Enoylglutaryl-[acp] methyl ester + NADPH + H+ <=> Glutaryl-[acp] methyl ester + NADP+ (R10118, EC 1.3.1.10). Catalysed by enoyl-[acyl-carrier protein] reductase I: BKK79_07135, BKK79_17980.
6) Glutaryl-[acp] methyl ester => 3-Ketopimeloyl-[acp] methyl ester. Glutaryl-[acp] methyl ester + Malonyl-[acyl-carrier protein] <=> 3-Ketopimeloyl-[acp] methyl ester + CO2 + Acyl-carrier protein (R10119, EC 2.3.1.179, 2.3.1.41). Catalysed by 3-oxoacyl-[acyl-carrier-protein] synthase I: BKK79_33645, BKK79_35310; 3-oxoacyl-[acyl-carrier-protein] synthase II: BKK79_17360, BKK79_29150, BKK79_35295.
7) 3-Ketopimeloyl-[acp] methyl ester => 3-Hydroxypimeloyl-[acp] methyl ester. 3-Ketopimeloyl-[acp] methyl ester + NADPH + H+ <=> 3-Hydroxypimeloyl-[acp] methyl ester + NADP+ (R10120, EC 1.1.1.100). Catalysed by 3-oxoacyl-[acyl-carrier protein] reductase: BKK79_05450, fabG, BKK79_13840, BKK79_21210, BKK79_22420, BKK79_23990, BKK79_26680, BKK79_28205, BKK79_29345, BKK79_29975, BKK79_35300.
8) 3-Hydroxypimeloyl-[acp] methyl ester => Enoylpimeloyl-[acp] methyl ester. 3-Hydroxypimeloyl-[acp] methyl ester <=> Enoylpimeloyl-[acp] methyl ester + H2O (R10121, EC 4.2.1.59). Catalysed by 3-hydroxyacyl-[acyl-carrier-protein] dehydratase: BKK79_03035, BKK79_33255.
9) Enoylpimeloyl-[acp] methyl ester => Pimeloyl-[acyl-carrier protein] methyl ester. Enoylpimeloyl-[acp] methyl ester + NADPH + H+ <=> Pimeloyl-[acyl-carrier protein] methyl ester + NADP+ (R10122, EC 1.3.1.10). Catalysed by enoyl-[acyl-carrier protein] reductase I: BKK79_07135, BKK79_17980.
10) Pimeloyl-[acyl-carrier protein] methyl ester => Pimeloyl-[acyl-carrier protein]. Reaction R09725. No gene is listed for this step.

[Ubiquinone biosynthesis, prokaryotes, chorismate (+ polyprenyl-PP) => ubiquinol (module M00117, partly present)]
1) Chorismate <=> 4-Hydroxybenzoate. 4-Hydroxybenzoate + Pyruvate <=> Chorismate (R01302, EC 4.1.3.40). Catalysed by chorismate lyase: BKK79_13835.
2) 4-Hydroxybenzoate + all-trans-Polyprenyl diphosphate => 4-Hydroxy-3-polyprenylbenzoate. all-trans-Polyprenyl diphosphate + 4-Hydroxybenzoate <=> 4-Hydroxy-3-polyprenylbenzoate + Diphosphate (R05000, EC 2.5.1.39). Catalysed by 4-hydroxybenzoate polyprenyltransferase: BKK79_14135.
3) 4-Hydroxy-3-polyprenylbenzoate => 2-Polyprenylphenol. 2-Polyprenylphenol + CO2 <=> 4-Hydroxy-3-polyprenylbenzoate (R04985, EC 4.1.1.98). Catalysed by 4-hydroxy-3-polyprenylbenzoate decarboxylase: BKK79_16165; flavin prenyltransferase: BKK79_12960.
4) 2-Polyprenylphenol => 2-Polyprenyl-6-hydroxyphenol. Reaction R08768. No gene is listed for this step.
5) 2-Polyprenyl-6-hydroxyphenol => 2-Polyprenyl-6-methoxyphenol. 2-Polyprenyl-6-hydroxyphenol + S-Adenosyl-L-methionine <=> 2-Polyprenyl-6-methoxyphenol + S-Adenosyl-L-homocysteine (R08769, EC 2.1.1.222). Catalysed by 2-polyprenyl-6-hydroxyphenyl methylase / 3-demethylubiquinone-9 3-methyltransferase: BKK79_05830.
6) 2-Polyprenyl-6-methoxyphenol => 2-Methoxy-6-all-trans-polyprenyl-1,4-benzoquinol. 2-Polyprenyl-6-methoxyphenol + Oxygen <=> 2-Methoxy-6-all-trans-polyprenyl-1,4-benzoquinol + H2O (R12658, EC 1.14.13.-). Catalysed by 2-octaprenyl-6-methoxyphenol hydroxylase: BKK79_08030.
7) 2-Methoxy-6-all-trans-polyprenyl-1,4-benzoquinol => 5-Methoxy-2-methyl-3-(all-trans-polyprenyl)benzene-1,4-diol. S-Adenosyl-L-methionine + 2-Methoxy-6-all-trans-polyprenyl-1,4-benzoquinol <=> S-Adenosyl-L-homocysteine + 5-Methoxy-2-methyl-3-(all-trans-polyprenyl)benzene-1,4-diol (R09737, EC 2.1.1.201). Catalysed by demethylmenaquinone methyltransferase / 2-methoxy-6-polyprenyl-1,4-benzoquinol methylase: BKK79_08325.
8) 5-Methoxy-2-methyl-3-(all-trans-polyprenyl)benzene-1,4-diol => 3-Demethylubiquinol. 5-Methoxy-2-methyl-3-(all-trans-polyprenyl)benzene-1,4-diol + Reduced acceptor + Oxygen <=> 3-Demethylubiquinol + Acceptor + H2O (R12067, EC 1.14.99.60). Catalysed by 3-demethoxyubiquinol 3-hydroxylase: BKK79_13415.
9) 3-Demethylubiquinol => Ubiquinol. S-Adenosyl-L-methionine + 3-Demethylubiquinol <=> S-Adenosyl-L-homocysteine + Ubiquinol (R12657, EC 2.1.1.64). Catalysed by 2-polyprenyl-6-hydroxyphenyl methylase / 3-demethylubiquinone-9 3-methyltransferase: BKK79_05830.

[Heme biosynthesis, bacteria, glutamyl-tRNA => coproporphyrin III => heme (module M00926, partly present)]
1) L-Glutamyl-tRNA(Glu) => (S)-4-Amino-5-oxopentanoate. Reaction R04109 (BKK79_12985), as in step 2 of module M00121.
2) (S)-4-Amino-5-oxopentanoate => 5-Aminolevulinate. Reaction R02272 (BKK79_06040), as in step 3 of module M00121.
3) 5-Aminolevulinate => Porphobilinogen. Reaction R00036 (BKK79_12510), as in step 4 of module M00121.
4) Porphobilinogen => Hydroxymethylbilane. Reaction R00084 (BKK79_15220), as in step 5 of module M00121.
5) Hydroxymethylbilane => Uroporphyrinogen III. Reaction R03165 (BKK79_15225), as in step 6 of module M00121.
6) Uroporphyrinogen III => Coproporphyrinogen III. Reaction R03197 (BKK79_11555), as in step 7 of module M00121.
7) Coproporphyrinogen III => Coproporphyrin III. Coproporphyrinogen III + 3 Oxygen <=> Coproporphyrin III + 3 Hydrogen peroxide (R04178, EC 1.3.3.15). Catalysed by protoporphyrinogen/coproporphyrinogen III oxidase: BKK79_28605.
8) Coproporphyrin III => Fe-coproporphyrin III. Fe-coproporphyrin III + 2 H+ <=> Coproporphyrin III + Fe2+ (R11329, EC 4.99.1.9). Catalysed by protoporphyrin/coproporphyrin ferrochelatase: BKK79_04300.
9) Fe-coproporphyrin III => Heme. Reaction R11522. No gene is listed for this step.

[NAD biosynthesis, tryptophan => quinolinate => NAD (module M00912, partly present)]
1) L-Tryptophan => L-Formylkynurenine. L-Tryptophan + Oxygen <=> L-Formylkynurenine (R00678, EC 1.13.11.11). Catalysed by tryptophan 2,3-dioxygenase: BKK79_16320.
2) L-Formylkynurenine => L-Kynurenine. L-Formylkynurenine + H2O <=> Formate + L-Kynurenine (R01959, EC 3.5.1.9). Catalysed by arylformamidase: BKK79_30810; arylformamidase: BKK79_16330.
3) L-Kynurenine => 3-Hydroxy-L-kynurenine. Reaction R01960. No gene is listed for this step.
4) 3-Hydroxy-L-kynurenine => 3-Hydroxyanthranilate. 3-Hydroxy-L-kynurenine + H2O <=> 3-Hydroxyanthranilate + L-Alanine (R02668, EC 3.7.1.3). Catalysed by kynureninase: BKK79_16325.
5) 3-Hydroxyanthranilate => 2-Amino-3-carboxymuconate semialdehyde. 3-Hydroxyanthranilate + Oxygen <=> 2-Amino-3-carboxymuconate semialdehyde (R02665, EC 1.13.11.6). Catalysed by 3-hydroxyanthranilate 3,4-dioxygenase: BKK79_23870.
6) 2-Amino-3-carboxymuconate semialdehyde => Quinolinate. Quinolinate + H2O <=> 2-Amino-3-carboxymuconate semialdehyde (R04293). Non-enzymatic.
7) Quinolinate => Nicotinate D-ribonucleotide. Reaction R03348 (BKK79_14740), as in step 3 of module M00115.
8) Nicotinate D-ribonucleotide => Deamino-NAD+. Reaction R03005 (BKK79_05545), as in step 4 of module M00115.
9) Deamino-NAD+ => NAD+. Reaction R00189 (BKK79_15825), as in step 5 of module M00115. Alternatively: Reaction R00257 (BKK79_05970), as in step 5 of module M00115.

[De novo pyrimidine biosynthesis, glutamine (+ PRPP) => UMP (module M00051, partly present)]
1) L-Glutamine => Carbamoyl phosphate. 2 ATP + L-Glutamine + HCO3- + H2O <=> 2 ADP + Orthophosphate + L-Glutamate + Carbamoyl phosphate (R00575, EC 6.3.5.5). Catalysed by carbamoyl-phosphate synthase large subunit: BKK79_06630, BKK79_17860, BKK79_22765; carbamoyl-phosphate synthase small subunit: BKK79_17850.
2) Carbamoyl phosphate => N-Carbamoyl-L-aspartate. Carbamoyl phosphate + L-Aspartate <=> Orthophosphate + N-Carbamoyl-L-aspartate (R01397, EC 2.1.3.2). Catalysed by aspartate carbamoyltransferase catalytic subunit: BKK79_15260.
3) N-Carbamoyl-L-aspartate => (S)-Dihydroorotate. (S)-Dihydroorotate + H2O <=> N-Carbamoyl-L-aspartate (R01993, EC 3.5.2.3). Catalysed by dihydroorotase: BKK79_08155, BKK79_15265.
4) (S)-Dihydroorotate => Orotate. (S)-Dihydroorotate + Quinone <=> Orotate + Hydroquinone (R01868, EC 1.3.5.2). Catalysed by dihydroorotate dehydrogenase: BKK79_19315.
5) Orotate + 5-Phospho-alpha-D-ribose 1-diphosphate => Orotidine 5'-phosphate. Orotidine 5'-phosphate + Diphosphate <=> Orotate + 5-Phospho-alpha-D-ribose 1-diphosphate (R01870, EC 2.4.2.10). Catalysed by orotate phosphoribosyltransferase: BKK79_09445.
6) Orotidine 5'-phosphate => UMP. Orotidine 5'-phosphate <=> UMP + CO2 (R00965, EC 4.1.1.23). Catalysed by orotidine-5'-phosphate decarboxylase: BKK79_13875.

[Thiamine biosynthesis, prokaryotes, AIR (+ DXP/glycine) => TMP/TPP (module M00895, partly present)]
1) Sulfur-carrier protein => Adenylyl-[sulfur-carrier protein]. Reaction R07459. No gene is listed for this step.
2) Adenylyl-[sulfur-carrier protein] => Thiocarboxy-[sulfur-carrier protein]. Reaction R07461. No gene is listed for this step.
3) New starting compound: Glycine => Iminoglycine. Glycine + Oxygen <=> Iminoglycine + Hydrogen peroxide (R07463, EC 1.4.3.19). Catalysed by glycine oxidase: BKK79_09385.
4) 1-Deoxy-D-xylulose 5-phosphate + Iminoglycine + Thiocarboxy-[sulfur-carrier protein] => 2-[(2R,5Z)-2-Carboxy-4-methylthiazol-5(2H)-ylidene]ethyl phosphate. 1-Deoxy-D-xylulose 5-phosphate + Iminoglycine + Thiocarboxy-[sulfur-carrier protein] <=> 2-[(2R,5Z)-2-Carboxy-4-methylthiazol-5(2H)-ylidene]ethyl phosphate + Sulfur-carrier protein + 2 H2O (R10247, EC 2.8.1.10). Catalysed by thiazole synthase: BKK79_09375.
5) 2-[(2R,5Z)-2-Carboxy-4-methylthiazol-5(2H)-ylidene]ethyl phosphate => 2-(2-Carboxy-4-methylthiazol-5-yl)ethyl phosphate. Reaction R09977. No gene is listed for this step.
6) New starting compound: Aminoimidazole ribotide => 4-Amino-2-methyl-5-(phosphooxymethyl)pyrimidine. Aminoimidazole ribotide + S-Adenosyl-L-methionine <=> 4-Amino-2-methyl-5-(phosphooxymethyl)pyrimidine + 5'-Deoxyadenosine + L-Methionine + Formate + CO (R03472, EC 4.1.99.17). Catalysed by phosphomethylpyrimidine synthase: BKK79_09390.
7) 4-Amino-2-methyl-5-(phosphooxymethyl)pyrimidine => 4-Amino-5-hydroxymethyl-2-methylpyrimidine diphosphate. ATP + 4-Amino-2-methyl-5-(phosphooxymethyl)pyrimidine <=> ADP + 4-Amino-5-hydroxymethyl-2-methylpyrimidine diphosphate (R04509, EC 2.7.4.7). Catalysed by hydroxymethylpyrimidine/phosphomethylpyrimidine kinase: BKK79_09340.
8) 4-Amino-5-hydroxymethyl-2-methylpyrimidine diphosphate + 2-(2-Carboxy-4-methylthiazol-5-yl)ethyl phosphate => Thiamin monophosphate. 4-Amino-5-hydroxymethyl-2-methylpyrimidine diphosphate + 2-(2-Carboxy-4-methylthiazol-5-yl)ethyl phosphate <=> Thiamin monophosphate + Diphosphate + CO2 (R10712, EC 2.5.1.3). Catalysed by thiamine-phosphate pyrophosphorylase: BKK79_09370.
9) Thiamin monophosphate => Thiamin diphosphate. ATP + Thiamin monophosphate <=> ADP + Thiamin diphosphate (R00617, EC 2.7.4.16). Catalysed by thiamine-monophosphate kinase: BKK79_13890.

[Pyridoxal phosphate biosynthesis, erythrose-4P => pyridoxal-P (module M00124, partly present)]
1) D-Erythrose 4-phosphate <=> 4-Phospho-D-erythronate. Reaction R01825. No gene is listed for this step.
2) 4-Phospho-D-erythronate <=> 2-Oxo-3-hydroxy-4-phosphobutanoate. Reaction R04210. No gene is listed for this step.
3) 2-Oxo-3-hydroxy-4-phosphobutanoate <=> O-Phospho-4-hydroxy-L-threonine. O-Phospho-4-hydroxy-L-threonine + 2-Oxoglutarate <=> 2-Oxo-3-hydroxy-4-phosphobutanoate + L-Glutamate (R05085, EC 2.6.1.52). Catalysed by phosphoserine aminotransferase: BKK79_05810, BKK79_22680.
4) O-Phospho-4-hydroxy-L-threonine => 2-Amino-3-oxo-4-phosphonooxybutyrate. O-Phospho-4-hydroxy-L-threonine + NAD+ <=> 2-Amino-3-oxo-4-phosphonooxybutyrate + NADH + H+ (R05681, EC 1.1.1.262). Catalysed by 4-hydroxythreonine-4-phosphate dehydrogenase: BKK79_07985.
5) 2-Amino-3-oxo-4-phosphonooxybutyrate => 3-Amino-2-oxopropyl phosphate. 2-Amino-3-oxo-4-phosphonooxybutyrate <=> 3-Amino-2-oxopropyl phosphate + CO2 (R07406, EC 1.1.1.262). Catalysed by 4-hydroxythreonine-4-phosphate dehydrogenase: BKK79_07985.
6) 3-Amino-2-oxopropyl phosphate => Pyridoxine phosphate. 3-Amino-2-oxopropyl phosphate + 1-Deoxy-D-xylulose 5-phosphate <=> Pyridoxine phosphate + Orthophosphate + 2 H2O (R05838, EC 2.6.99.2). Catalysed by pyridoxine 5-phosphate synthase: BKK79_17425.
7) Pyridoxine phosphate => Pyridoxal phosphate. Pyridoxine phosphate + Oxygen <=> Hydrogen peroxide + Pyridoxal phosphate (R00278, EC 1.4.3.5). Catalysed by pyridoxamine 5'-phosphate oxidase: BKK79_16385.

[C1-unit interconversion, prokaryotes (module M00140, partly present)]
1) Tetrahydrofolate => 5,10-Methylenetetrahydrofolate. 5,10-Methylenetetrahydrofolate + Glycine + H2O <=> Tetrahydrofolate + L-Serine (R00945, EC 2.1.2.1). Catalysed by glycine hydroxymethyltransferase: glyA (BKK79_16235).
2) 5,10-Methylenetetrahydrofolate <=> 5,10-Methenyltetrahydrofolate. 5,10-Methylenetetrahydrofolate + NADP+ <=> 5,10-Methenyltetrahydrofolate + NADPH (R01220, EC 1.5.1.5). Catalysed by methylenetetrahydrofolate dehydrogenase (NADP+) / methenyltetrahydrofolate cyclohydrolase: BKK79_19145.
3) 5,10-Methenyltetrahydrofolate <=> 10-Formyltetrahydrofolate. 5,10-Methenyltetrahydrofolate + H2O <=> 10-Formyltetrahydrofolate + H+ (R01655, EC 3.5.4.9). Catalysed by methylenetetrahydrofolate dehydrogenase (NADP+) / methenyltetrahydrofolate cyclohydrolase: BKK79_19145.
4) 10-Formyltetrahydrofolate => Tetrahydrofolate. Reaction R00943. No gene is listed for this step.

[Further reactions]
- Uroporphyrinogen III => Precorrin 2. 2 S-Adenosyl-L-methionine + Uroporphyrinogen III <=> 2 S-Adenosyl-L-homocysteine + Precorrin 2 (R03194, EC 2.1.1.107). Catalysed by uroporphyrin-III C-methyltransferase: BKK79_14945; uroporphyrinogen III methyltransferase / synthase: BKK79_15225.
- Sirohydrochlorin => Cobalt-sirohydrochlorin. Sirohydrochlorin + Cobalt ion <=> Cobalt-sirohydrochlorin + 2 H+ (R05807, EC 4.99.1.3). Catalysed by sirohydrochlorin cobaltochelatase: BKK79_14950.
- Cobyrinate => Cob(II)yrinate a,c diamide. Cobyrinate + 2 L-Glutamine + 2 ATP + 2 H2O <=> Cob(II)yrinate a,c diamide + 2 L-Glutamate + 2 ADP + 2 Orthophosphate (R05815, EC 6.3.5.11). Catalysed by cobyrinic acid a,c-diamide synthase: BKK79_23215.
- 1,4-Dihydroxy-2-naphthoyl-CoA => 1,4-Dihydroxy-2-naphthoate. 1,4-Dihydroxy-2-naphthoyl-CoA + H2O <=> 1,4-Dihydroxy-2-naphthoate + CoA (R07262, EC 3.1.2.28). Catalysed by 1,4-dihydroxy-2-naphthoyl-CoA hydrolase: BKK79_28045.
- Hydrogenobyrinate => Hydrogenobyrinate a,c diamide. Hydrogenobyrinate + 2 L-Glutamine + 2 ATP + 2 H2O <=> Hydrogenobyrinate a,c diamide + 2 Orthophosphate + 2 L-Glutamate + 2 ADP (R05224, EC 6.3.5.9). Catalysed by cobyrinic acid a,c-diamide synthase: BKK79_23215.
- Hydrogenobyrinate a,c diamide => Cob(II)yrinate a,c diamide. Hydrogenobyrinate a,c diamide + Cobalt ion + ATP + H2O <=> Cob(II)yrinate a,c diamide + Orthophosphate + ADP + H+ (R05227, EC 6.6.1.2). Catalysed by cobaltochelatase CobN: BKK79_32535, BKK79_32545; cobaltochelatase CobS: BKK79_21895; cobaltochelatase CobT: BKK79_21890.
- Demethylmenaquinol => Menaquinol. Demethylmenaquinol + S-Adenosyl-L-methionine <=> Menaquinol + S-Adenosyl-L-homocysteine (R09736, EC 2.1.1.163). Catalysed by demethylmenaquinone methyltransferase / 2-methoxy-6-polyprenyl-1,4-benzoquinol methylase: BKK79_08325.
- D-Glucose 1-phosphate => UDP-glucose. UTP + D-Glucose 1-phosphate <=> Diphosphate + UDP-glucose (R00289, EC 2.7.7.9). Catalysed by UTP--glucose-1-phosphate uridylyltransferase: BKK79_16545.
- UDP-glucose => UDP-glucuronate. UDP-glucose + H2O + 2 NAD+ <=> UDP-glucuronate + 2 NADH + 2 H+ (R00286, EC 1.1.1.22). Catalysed by UDPglucose 6-dehydrogenase: BKK79_05755.
- L-Gulonate => L-Gulono-1,4-lactone. L-Gulono-1,4-lactone + H2O <=> L-Gulonate (R02933, EC 3.1.1.17). Catalysed by gluconolactonase: BKK79_22355.
- Thiamin monophosphate => Thiamine. Thiamin monophosphate + H2O <=> Thiamine + Orthophosphate (R02135, EC 3.1.3.1). Catalysed by alkaline phosphatase: BKK79_09305, BKK79_09310, BKK79_30185.
- 3-Aminopropanal => beta-Alanine. 3-Aminopropanal + NAD+ + H2O <=> beta-Alanine + NADH + H+ (R00904, EC 1.2.1.3). Catalysed by aldehyde dehydrogenase (NAD+): BKK79_02600, BKK79_05990.
- 8-Amino-7-(carboxyamino)nonanoate => Dethiobiotin. 8-Amino-7-(carboxyamino)nonanoate + ATP <=> Dethiobiotin + ADP + Orthophosphate (R12934, EC 6.3.3.3). Catalysed by dethiobiotin synthetase: BKK79_09655.
- Chorismate => 4-Amino-4-deoxychorismate. Chorismate + L-Glutamine <=> 4-Amino-4-deoxychorismate + L-Glutamate (R01716, EC 2.6.1.85). Catalysed by para-aminobenzoate synthetase / 4-amino-4-deoxychorismate lyase: BKK79_14230.
- 4-Amino-4-deoxychorismate => 4-Aminobenzoate. 4-Amino-4-deoxychorismate <=> 4-Aminobenzoate + Pyruvate (R05553, EC 4.1.3.38). Catalysed by para-aminobenzoate synthetase / 4-amino-4-deoxychorismate lyase: BKK79_14230.
- Phylloquinone => Phylloquinol. Phylloquinone + NADH + H+ <=> Phylloquinol + NAD+ (R03816, EC 1.6.5.2). Catalysed by NAD(P)H dehydrogenase (quinone): BKK79_23945; NAD(P)H dehydrogenase (quinone): BKK79_03475.
- Heme => Heme O. Heme + H2O + trans,trans-Farnesyl diphosphate <=> Heme O + Diphosphate (R07411, EC 2.5.1.141). Catalysed by heme o synthase: BKK79_08760.
- Heme O => Heme A. Heme O + H2O + 2 Acceptor <=> Heme A + 2 Reduced acceptor (R07412, EC 1.17.99.9). Catalysed by heme a synthase: BKK79_08765.
- GTP => 7,8-Dihydroneopterin 3'-triphosphate. GTP + H2O <=> 7,8-Dihydroneopterin 3'-triphosphate + Formate (R00424, EC 3.5.4.16). Catalysed by GTP cyclohydrolase IA: BKK79_22120; GTP cyclohydrolase IB: BKK79_16665.
- 7,8-Dihydroneopterin 3'-triphosphate => 6-Pyruvoyltetrahydropterin. 7,8-Dihydroneopterin 3'-triphosphate <=> 6-Pyruvoyltetrahydropterin + Triphosphate (R04286, EC 4.2.3.12). Catalysed by 6-pyruvoyltetrahydropterin/6-carboxytetrahydropterin synthase: BKK79_02625.
- 4-Methyl-5-(2-phosphooxyethyl)thiazole + 4-Amino-5-hydroxymethyl-2-methylpyrimidine diphosphate => Thiamin monophosphate. 4-Amino-5-hydroxymethyl-2-methylpyrimidine diphosphate + 4-Methyl-5-(2-phosphooxyethyl)thiazole <=> Diphosphate + Thiamin monophosphate (R03223, EC 2.5.1.3). Catalysed by thiamine-phosphate pyrophosphorylase: BKK79_09370.
- Menaquinone => Menaquinol. Menaquinone + H+ + NADH <=> Menaquinol + NAD+ (R02964, EC 1.6.5.2). Catalysed by NAD(P)H dehydrogenase (quinone): BKK79_23945; NAD(P)H dehydrogenase (quinone): BKK79_03475.
- NAD+ => NADP+. ATP + NAD+ <=> ADP + NADP+ (R00104, EC 2.7.1.23). Catalysed by NAD+ kinase: BKK79_04310.
- Dihydrofolate <=> Folate. Dihydrofolate + NAD+ <=> Folate + NADH + H+ (R02235, EC 1.5.1.3). Catalysed by dihydrofolate reductase: BKK79_16795.
- Folate => Tetrahydrofolate. Tetrahydrofolate + 2 NAD+ <=> Folate + 2 NADH + 2 H+ (R00937, EC 1.5.1.3). Catalysed by dihydrofolate reductase: BKK79_16795.
- Tetrahydrofolate <=> THF-L-glutamate. ATP + Tetrahydrofolate + L-Glutamate <=> ADP + Orthophosphate + THF-L-glutamate (R00942, EC 6.3.2.17). Catalysed by dihydrofolate synthase / folylpolyglutamate synthase: BKK79_17170.
- Folate => Tetrahydrofolate. Tetrahydrofolate + 2 NADP+ <=> Folate + 2 NADPH + 2 H+ (R00940, EC 1.5.1.3). Catalysed by dihydrofolate reductase: BKK79_16795.
- Dihydrofolate <=> Folate. Dihydrofolate + NADP+ <=> Folate + NADPH + H+ (R02236, EC 1.5.1.3). Catalysed by dihydrofolate reductase: BKK79_16795.
- 4-Amino-5-hydroxymethyl-2-methylpyrimidine => 4-Amino-2-methyl-5-(phosphooxymethyl)pyrimidine. ATP + 4-Amino-5-hydroxymethyl-2-methylpyrimidine <=> ADP + 4-Amino-2-methyl-5-(phosphooxymethyl)pyrimidine (R03471, EC 2.7.1.49). Catalysed by hydroxymethylpyrimidine/phosphomethylpyrimidine kinase: BKK79_09340.
- Enzyme N6-(dihydrolipoyl)lysine <=> Enzyme N6-(lipoyl)lysine. Enzyme N6-(dihydrolipoyl)lysine + NAD+ <=> Enzyme N6-(lipoyl)lysine + NADH + H+ (R07618, EC 1.8.1.4). Catalysed by dihydrolipoyl dehydrogenase: BKK79_18450, BKK79_19185, BKK79_22415, BKK79_35125.
- L-Methionine => S-Adenosyl-L-methionine. Orthophosphate + Diphosphate + S-Adenosyl-L-methionine <=> ATP + L-Methionine + H2O (R00177, EC 2.5.1.6). Catalysed by S-adenosylmethionine synthetase: BKK79_09415.
- Nicotinamide => Nicotinate. Nicotinamide + H2O <=> Nicotinate + Ammonia (R01268, EC 3.5.1.19). Catalysed by nicotinamidase/pyrazinamidase: BKK79_01355.
- Nicotinate => Nicotinate D-ribonucleotide. Nicotinate D-ribonucleotide + Diphosphate + ADP + Orthophosphate <=> Nicotinate + 5-Phospho-alpha-D-ribose 1-diphosphate + ATP + H2O + H+ (R01724, EC 6.3.4.21). Catalysed by nicotinate phosphoribosyltransferase: BKK79_17245.
- Cob(I)alamin => Cobamide coenzyme. ATP + Cob(I)alamin <=> Triphosphate + Cobamide coenzyme (R01492, EC 2.5.1.17). Catalysed by cob(I)alamin adenosyltransferase: BKK79_14215; cob(I)alamin adenosyltransferase: BKK79_15075.
- 3-(4-Hydroxyphenyl)pyruvate => Homogentisate. 3-(4-Hydroxyphenyl)pyruvate + Oxygen <=> Homogentisate + CO2 (R02521, EC 1.13.11.27). Catalysed by 4-hydroxyphenylpyruvate dioxygenase: BKK79_28460, BKK79_29545.
- L-Cysteine => [Enzyme]-S-sulfanylcysteine. [Enzyme]-cysteine + L-Cysteine <=> [Enzyme]-S-sulfanylcysteine + L-Alanine (R07460, EC 2.8.1.7). Catalysed by cysteine desulfurase: BKK79_04210, BKK79_21715.
- Reduced FMN => Dimethylbenzimidazole. Reduced FMN + Oxygen <=> Dimethylbenzimidazole + D-Erythrose 4-phosphate + H2O (R09083, EC 1.13.11.79). Catalysed by 5,6-dimethylbenzimidazole synthase: BKK79_25870.
- Octanoic acid => [Lipoyl-carrier protein E2]-N6-octanoyl-L-lysine. ATP + Octanoic acid + Lipoyl-carrier protein E2 <=> [Lipoyl-carrier protein E2]-N6-octanoyl-L-lysine + AMP + Diphosphate (R12429, EC 6.3.1.20). Catalysed by lipoate---protein ligase: BKK79_34245.
- 7,8-Dihydrobiopterin => Tetrahydrobiopterin. Tetrahydrobiopterin + NADP+ <=> 7,8-Dihydrobiopterin + NADPH + H+ (R11765, EC 1.5.1.3). Catalysed by dihydrofolate reductase: BKK79_16795.
- THF-polyglutamate <=> THF-polyglutamate. ATP + THF-polyglutamate(n) + L-Glutamate <=> ADP + Orthophosphate + THF-polyglutamate(n+1) (R04241, EC 6.3.2.17). Catalysed by dihydrofolate synthase / folylpolyglutamate synthase: BKK79_17170.

[Modules complete in this genome]
- Riboflavin biosynthesis, plants and bacteria, GTP => riboflavin/FMN/FAD (M00125)
- Tetrahydrofolate biosynthesis, GTP => THF (M00126)
- Adenine ribonucleotide biosynthesis, IMP => ADP,ATP (M00049)
- Pyrimidine ribonucleotide biosynthesis, UMP => UDP/UTP,CDP/CTP (M00052)
- NAD biosynthesis, aspartate => quinolinate => NAD (M00115)
- Glutathione biosynthesis, glutamate => glutathione (M00118)
- Pantothenate biosynthesis, valine/L-aspartate => pantothenate (M00119)
- Coenzyme A biosynthesis, pantothenate => CoA (M00120)
- Heme biosynthesis, plants and bacteria, glutamate => heme (M00121)
- Cobalamin biosynthesis, cobyrinate a,c-diamide => cobalamin (M00122)
- Biotin biosynthesis, pimeloyl-ACP/CoA => biotin (M00123)
- Lipoic acid biosynthesis, plants and bacteria, octanoyl-ACP => dihydrolipoyl-E2/H (M00881)
- Molybdenum cofactor biosynthesis, GTP => molybdenum cofactor (M00880)
